Pathway: Arginine biosynthesis - Francisella tularensis subsp. tularensis SCHU S4
KEGG pathway ftu00220
Organism: Francisella tularensis subsp. tularensis SCHU S4 (Prokaryotes > Bacteria > other Gammaproteobacteria > Francisella)
Projected from a reference pathway through KEGG orthologs, so not all of it need apply to this organism.
Class: Metabolism > Amino acid metabolism

## Reactions
  Ammonia => L-Glutamine. ATP + L-Glutamate + Ammonia <=> ADP + Orthophosphate + L-Glutamine (R00253, EC 6.3.1.2). Catalysed by glutamine synthetase: glnA (FTT_0196c).
  L-Glutamate <=> Ammonia. L-Glutamate + NADP+ + H2O <=> 2-Oxoglutarate + Ammonia + NADPH + H+ (R00248, EC 1.4.1.4). Catalysed by glutamate dehydrogenase (NADP+): gdh (FTT_0380c).
  L-Glutamine => Ammonia. L-Glutamine + H2O <=> L-Glutamate + Ammonia (R00256, EC 3.5.1.2). Catalysed by glutaminase: FTT_0195c.
  2-Oxoglutarate => L-Glutamate. L-Aspartate + 2-Oxoglutarate <=> Oxaloacetate + L-Glutamate (R00355, EC 2.6.1.1). Catalysed by aspartate aminotransferase: aspC2 (FTT_1165c), aspC1 (FTT_0884c).
